One subsystem of AGORA2 Escherichia coli KTE170, a genome-scale metabolic model of Escherichia coli KTE170, version 2.01: 205 reactions and 73 genes (part 2 of 2).

104. anteisoheptadecanoyl-phosphatidylserine decarboxylase, EC 4.1.1.65
   H+ + Phosphatidylserine (14-methyl-hexadecanoyl, anteiso-C17) → CO2 + Phosphatidylethanolamine (14-methyl-hexadecanoyl, anteiso-C17)  (cytosol)
   Genes: A31O_RS23415

105. isotetradecanoyl-glycerol-3-phosphate O-acyltransferase, EC 2.3.1.15
   Glycerol 3-phosphate + H+ + fa1coa,Iso-C14:0 CoA Isotetradecanoyl-CoA → 1-isotetradecanoyl-sn-glycerol 3-phosphate (12-methyl-tridecanoyl, iso-C14) + CoA  (cytosol)
   Genes: (A31O_RS23990 or WP_001272796.1) or (A31O_RS16385 and A31O_RS05425)

106. isotetradecanoyl-1-acylglycerol-3-phosphate O-acyltransferase, EC 2.3.1.51
   1-isotetradecanoyl-sn-glycerol 3-phosphate (12-methyl-tridecanoyl, iso-C14) + fa1coa,Iso-C14:0 CoA Isotetradecanoyl-CoA → CoA + H+ + 1,2-diisotetradecanoyl-sn-glycerol 3-phosphate (12-methyl-tridecanoyl, iso-C14)  (cytosol)
   Genes: WP_001309817.1 or A31O_RS05615 or WP_000965722.1

107. isotetradecanoyl-phosphatidate cytidylyltransferase, EC 2.7.7.41
   CTP + H+ + 1,2-diisotetradecanoyl-sn-glycerol 3-phosphate (12-methyl-tridecanoyl, iso-C14) → CDP-1,2-diisotetradecanoylglycerol (12-methyl-tridecanoyl, iso-C14) + Diphosphate  (cytosol)
   Genes: A31O_RS21175 or A31O_RS14590 or WP_000922446.1

108. isotetradecanoyl-CDPdiacylglycerolsn-glycerol-3-phosphate 3-phosphatidyltransferase, EC 2.7.8.5
   CDP-1,2-diisotetradecanoylglycerol (12-methyl-tridecanoyl, iso-C14) + Glycerol 3-phosphate → CMP + H+ + Phosphatidylglycerophosphate (12-methyltridecanoyl, iso-C14)  (cytosol)
   Genes: WP_001160187.1 or A31O_RS11645 or A31O_RS14595

109. isotetradecanoyl-Phosphatidylglycerophosphate phosphohydrolase, EC 3.1.3.27
   H2O + Phosphatidylglycerophosphate (12-methyltridecanoyl, iso-C14) → Phosphatidylglycerol (12-methyltridecanoyl, iso-C14) + phosphate  (cytosol)
   Genes: (A31O_RS19805 or WP_000154043.1) or (A31O_RS14945 or WP_001256552.1)

110. isotetradecanoyl-CDPdiacylglycerol-serine O-phosphatidyltransferase, EC 2.7.8.8
   CDP-1,2-diisotetradecanoylglycerol (12-methyl-tridecanoyl, iso-C14) + L-serine → CMP + H+ + Phosphatidylserine (12-methyl-tridecanoyl, iso-C14)  (cytosol)
   Genes: A31O_RS08005

111. isotetradecanoyl-phosphatidylserine decarboxylase, EC 4.1.1.65
   H+ + Phosphatidylserine (12-methyl-tridecanoyl, iso-C14) → CO2 + Phosphatidylethanolamine (12-methyl-tridecanoyl, iso-C14)  (cytosol)
   Genes: A31O_RS23415

112. isopentadecanoyl-glycerol-3-phosphate O-acyltransferase, EC 2.3.1.15
   Glycerol 3-phosphate + H+ + fa3coa,Iso-C15:0 CoA Isopentadecanoyl-CoA → 1-isopentadecanoyl-sn-glycerol 3-phosphate (13-methyl-tetradecanoyl, iso-C15) + CoA  (cytosol)
   Genes: (WP_001272796.1 or A31O_RS23990) or (A31O_RS05425 and A31O_RS16385)

113. isopentadecanoyl-1-acylglycerol-3-phosphate O-acyltransferase, EC 2.3.1.51
   1-isopentadecanoyl-sn-glycerol 3-phosphate (13-methyl-tetradecanoyl, iso-C15) + fa3coa,Iso-C15:0 CoA Isopentadecanoyl-CoA → CoA + H+ + 1,2-diisopentadecanoyl-sn-glycerol 3-phosphate (13-methyl-tetradecanoyl, iso-C15)  (cytosol)
   Genes: WP_000965722.1 or A31O_RS05615 or WP_001309817.1

114. isopentadecanoyl-phosphatidate cytidylyltransferase, EC 2.7.7.41
   CTP + H+ + 1,2-diisopentadecanoyl-sn-glycerol 3-phosphate (13-methyl-tetradecanoyl, iso-C15) → CDP-1,2-diisopentadecanoylglycerol (13-methyl-tetradecanoyl, iso-C15) + Diphosphate  (cytosol)
   Genes: WP_000922446.1 or A31O_RS21175 or A31O_RS14590

115. isopentadecanoyl-CDPdiacylglycerolsn-glycerol-3-phosphate 3-phosphatidyltransferase, EC 2.7.8.5
   CDP-1,2-diisopentadecanoylglycerol (13-methyl-tetradecanoyl, iso-C15) + Glycerol 3-phosphate → CMP + H+ + Phosphatidylglycerophosphate (13-methyltetradecanoyl, iso-C15)  (cytosol)
   Genes: A31O_RS14595 or WP_001160187.1 or A31O_RS11645

116. isopentadecanoyl-Phosphatidylglycerophosphate phosphohydrolase, EC 3.1.3.27
   H2O + Phosphatidylglycerophosphate (13-methyltetradecanoyl, iso-C15) → Phosphatidylglycerol (13-methyltetradecanoyl, iso-C15) + phosphate  (cytosol)
   Genes: (WP_000154043.1 or A31O_RS19805) or (WP_001256552.1 or A31O_RS14945)

117. isopentadecanoyl-CDPdiacylglycerol-serine O-phosphatidyltransferase, EC 2.7.8.8
   CDP-1,2-diisopentadecanoylglycerol (13-methyl-tetradecanoyl, iso-C15) + L-serine → CMP + H+ + Phosphatidylserine (13-methyl-tetradecanoyl, iso-C15)  (cytosol)
   Genes: A31O_RS08005

118. isopentadecanoyl-phosphatidylserine decarboxylase, EC 4.1.1.65
   H+ + Phosphatidylserine (13-methyl-tetradecanoyl, iso-C15) → CO2 + Phosphatidylethanolamine (13-methyl-tetradecanoyl, iso-C15)  (cytosol)
   Genes: A31O_RS23415

119. isohexadecanoyl-glycerol-3-phosphate O-acyltransferase, EC 2.3.1.15
   Glycerol 3-phosphate + H+ + fa6coa,Iso-C16:0 CoA Isohexadecanoyl-CoA → 1-isohexadecanoyl-sn-glycerol 3-phosphate (14-methyl-pentadecanoyl, iso-C16) + CoA  (cytosol)
   Genes: (WP_001272796.1 or A31O_RS23990) or (A31O_RS16385 and A31O_RS05425)

120. isohexadecanoyl-1-acylglycerol-3-phosphate O-acyltransferase, EC 2.3.1.51
   1-isohexadecanoyl-sn-glycerol 3-phosphate (14-methyl-pentadecanoyl, iso-C16) + fa6coa,Iso-C16:0 CoA Isohexadecanoyl-CoA → CoA + H+ + 1,2-diisohexadecanoyl-sn-glycerol 3-phosphate (14-methyl-pentadecanoyl, iso-C16)  (cytosol)
   Genes: WP_001309817.1 or A31O_RS05615 or WP_000965722.1

121. isohexadecanoyl-phosphatidate cytidylyltransferase, EC 2.7.7.41
   CTP + H+ + 1,2-diisohexadecanoyl-sn-glycerol 3-phosphate (14-methyl-pentadecanoyl, iso-C16) → CDP-1,2-diisohexadecanoylglycerol (14-methyl-pentadecanoyl, iso-C16) + Diphosphate  (cytosol)
   Genes: WP_000922446.1 or A31O_RS14590 or A31O_RS21175

122. isohexadecanoyl-CDPdiacylglycerolsn-glycerol-3-phosphate 3-phosphatidyltransferase, EC 2.7.8.5
   CDP-1,2-diisohexadecanoylglycerol (14-methyl-pentadecanoyl, iso-C16) + Glycerol 3-phosphate → CMP + H+ + Phosphatidylglycerophosphate (14-methylpentadecanoyl, iso-C16)  (cytosol)
   Genes: A31O_RS11645 or WP_001160187.1 or A31O_RS14595

123. isohexadecanoyl-Phosphatidylglycerophosphate phosphohydrolase, EC 3.1.3.27
   H2O + Phosphatidylglycerophosphate (14-methylpentadecanoyl, iso-C16) → Phosphatidylglycerol (14-methylpentadecanoyl, iso-C16) + phosphate  (cytosol)
   Genes: (WP_000154043.1 or A31O_RS19805) or (A31O_RS14945 or WP_001256552.1)

124. isohexadecanoyl-CDPdiacylglycerol-serine O-phosphatidyltransferase, EC 2.7.8.8
   CDP-1,2-diisohexadecanoylglycerol (14-methyl-pentadecanoyl, iso-C16) + L-serine → CMP + H+ + Phosphatidylserine (14-methyl-pentadecanoyl, iso-C16)  (cytosol)
   Genes: A31O_RS08005

125. isohexadecanoyl-phosphatidylserine decarboxylase, EC 4.1.1.65
   H+ + Phosphatidylserine (14-methyl-pentadecanoyl, iso-C16) → CO2 + Phosphatidylethanolamine (14-methyl-pentadecanoyl, iso-C16)  (cytosol)
   Genes: A31O_RS23415

126. isoheptadecanoyl-glycerol-3-phosphate O-acyltransferase, EC 2.3.1.15
   Glycerol 3-phosphate + fa11coa, Iso-C17:0 CoA Isoheptadecanoyl-CoA → 1-isoheptadecanoyl-sn-glycerol 3-phosphate (15-methyl-hexadecanoyl, iso-C17) + CoA  (cytosol)
   Genes: (A31O_RS23990 or WP_001272796.1) or (A31O_RS05425 and A31O_RS16385)

127. isoheptadecanoyl-1-acylglycerol-3-phosphate O-acyltransferase, EC 2.3.1.51
   1-isoheptadecanoyl-sn-glycerol 3-phosphate (15-methyl-hexadecanoyl, iso-C17) + fa11coa, Iso-C17:0 CoA Isoheptadecanoyl-CoA → CoA + 1,2-diisoheptadecanoyl-sn-glycerol 3-phosphate (15-methyl-hexadecanoyl, iso-C17)  (cytosol)
   Genes: A31O_RS05615 or WP_001309817.1 or WP_000965722.1

128. isoheptadecanoyl-phosphatidate cytidylyltransferase, EC 2.7.7.41
   CTP + H+ + 1,2-diisoheptadecanoyl-sn-glycerol 3-phosphate (15-methyl-hexadecanoyl, iso-C17) → CDP-1,2-diisoheptadecanoylglycerol (15-methyl-hexadecanoyl, iso-C17) + Diphosphate  (cytosol)
   Genes: A31O_RS21175 or A31O_RS14590 or WP_000922446.1

129. isoheptadecanoyl-CDPdiacylglycerolsn-glycerol-3-phosphate 3-phosphatidyltransferase, EC 2.7.8.5
   CDP-1,2-diisoheptadecanoylglycerol (15-methyl-hexadecanoyl, iso-C17) + Glycerol 3-phosphate → CMP + H+ + Phosphatidylglycerophosphate (15-methyl-hexadecanoyl, iso-C17)  (cytosol)
   Genes: A31O_RS14595 or A31O_RS11645 or WP_001160187.1

130. isoheptadecanoyl-Phosphatidylglycerophosphate phosphohydrolase, EC 3.1.3.27
   H2O + Phosphatidylglycerophosphate (15-methyl-hexadecanoyl, iso-C17) → Phosphatidylglycerol (15-methyl-hexadecanoyl, iso-C17) + phosphate  (cytosol)
   Genes: (A31O_RS19805 or WP_000154043.1) or (WP_001256552.1 or A31O_RS14945)

131. isoheptadecanoyl-CDPdiacylglycerol-serine O-phosphatidyltransferase, EC 2.7.8.8
   CDP-1,2-diisoheptadecanoylglycerol (15-methyl-hexadecanoyl, iso-C17) + L-serine → CMP + H+ + Phosphatidylserine (15-methyl-hexadecanoyl, iso-C17)  (cytosol)
   Genes: A31O_RS08005

132. isoheptadecanoyl-phosphatidylserine decarboxylase, EC 4.1.1.65
   H+ + Phosphatidylserine (15-methyl-hexadecanoyl, iso-C17) → CO2 + Phosphatidylethanolamine (15-methyl-hexadecanoyl, iso-C17)  (cytosol)
   Genes: A31O_RS23415

133. glycerol-3-phosphate cytidylyltransferase, EC 2.7.7.39
   CTP + Glycerol 3-phosphate + H+ → CDPglycerol + Diphosphate  (cytosol)
   Genes: WP_000859527.1 or A31O_RS20720

134. Glycerol-3-Phosphate Dehydrogenase (NAD), EC 1.1.1.94
   Glycerol 3-phosphate + NAD+ ⇌ Dihydroxyacetone phosphate + H+ + NADH  (cytosol)
   Genes: A31O_RS02610 or A31O_RS02610

135. Alkaline Phosphatase, EC 3.1.3.1
   Dihydroxyacetone phosphate + H2O → glycerone + phosphate  (cytosol)
   Genes: (A31O_RS19980 or WP_000814390.1) or WP_000114248.1

136. Acyl-CoA:glycerone-phosphate O-acyltransferase
   Acyl coenzyme A + Dihydroxyacetone phosphate ⇌ 1-acylglycerone 3-phosphate(2-) + CoA + H+  (cytosol)
   Genes: A31O_RS24160 or WP_001122787.1

137. glycerol-3-phosphate dehydrogenase (NADP), EC 1.1.1.94
   Glycerol 3-phosphate + NADP+ → Dihydroxyacetone phosphate + H+ + NADPH  (cytosol)
   Genes: A31O_RS02610 or A31O_RS02610

138. glycerol-3-phosphate dehydrogenase (ubiquinone-8), EC 1.1.99.5
   Glycerol 3-phosphate + Ubiquinone-8 → Dihydroxyacetone phosphate + Ubiquinol-8  (cytosol)
   Genes: WP_000448129.1

139. glycerol-3-phosphate dehydrogenase (menaquinone-8), EC 1.1.99.5
   Glycerol 3-phosphate + Menaquinone 8 → Dihydroxyacetone phosphate + Menaquinol 8  (cytosol)
   Genes: A31O_RS03760 or (A31O_RS09595 and (A31O_RS09590 or WP_001209956.1))

140. glycerol-3-phosphate dehydrogenase (demethylmenaquinone-8), EC 1.1.99.5
   2-Demethylmenaquinone 8 + Glycerol 3-phosphate → 2-Demethylmenaquinol 8 + Dihydroxyacetone phosphate  (cytosol)
   Genes: A31O_RS03760 or (A31O_RS09595 and (A31O_RS09590 or WP_001209956.1))

141. glycerol 3 phosphate dehydrogenase FAD irreversible
   FAD + Glycerol 3-phosphate → Dihydroxyacetone phosphate + FADH2  (cytosol)
   Genes: (A31O_RS09590 or WP_001209956.1) or A31O_RS03760 or A31O_RS09595 or WP_000448129.1

142. Phosphatidylserine syntase (n-C14:0), EC 2.7.8.8
   CDP-1,2-ditetradecanoylglycerol + L-serine → CMP + H+ + phosphatidylserine (ditetradecanoyl, n-C14:0)  (cytosol)
   Genes: A31O_RS08005

143. Phosphatidylserine decarboxylase (n-C14:0), EC 4.1.1.65
   H+ + phosphatidylserine (ditetradecanoyl, n-C14:0) → CO2 + phosphatidylethanolamine (ditetradecanoyl, n-C14:0)  (cytosol)
   Genes: A31O_RS23415

144. N-Acyl-L-amino-acid amidohydrolase
   N-Acyl-L-amino acid + H2O ⇌ R total + H+ + L-2-Amino acid  (cytosol)
   Genes: WP_001277792.1

145. 6-carboxyhexanoate-CoA ligase, EC 6.2.1.14
   ATP + CoA + Pimelate → AMP + Pimeloyl-CoA + Diphosphate  (cytosol)

146. diacylglycerol kinase (n-C12:0), EC 2.7.1.107
   1,2-Diacyl-sn-glycerol (didodecanoyl, n-C12:0) + ATP → ADP + H+ + 1,2-didodecanoyl-sn-glycerol 3-phosphate  (cytosol)
   Genes: A31O_RS23985 or WP_000002913.1

147. diacylglycerol kinase (n-C14:0), EC 2.7.1.107
   1,2-Diacyl-sn-glycerol (ditetradecanoyl, n-C14:0) + ATP → ADP + H+ + 1,2-ditetradecanoyl-sn-glycerol 3-phosphate  (cytosol)
   Genes: WP_000002913.1 or A31O_RS23985

148. diacylglycerol kinase (n-C14:1), EC 2.7.1.107
   1,2-Diacyl-sn-glycerol (ditetradec-7-enoyl, n-C14:1) + ATP → ADP + H+ + 1,2-ditetradec-7-enoyl-sn-glycerol 3-phosphate  (cytosol)
   Genes: A31O_RS23985 or WP_000002913.1

149. diacylglycerol kinase (n-C16:0), EC 2.7.1.107
   1,2-Diacyl-sn-glycerol (dihexadecanoyl, n-C16:0) + ATP → ADP + H+ + 1,2-dihexadecanoyl-sn-glycerol 3-phosphate  (cytosol)
   Genes: A31O_RS23985 or WP_000002913.1

150. diacylglycerol kinase (n-C16:1), EC 2.7.1.107
   1,2-Diacyl-sn-glycerol (dihexadec-9-enoyl, n-C16:1) + ATP → ADP + H+ + 1,2-dihexadec-9-enoyl-sn-glycerol 3-phosphate  (cytosol)
   Genes: A31O_RS23985 or WP_000002913.1

151. diacylglycerol kinase (n-C18:0), EC 2.7.1.107
   1,2-Diacyl-sn-glycerol (dioctadecanoyl, n-C18:0) + ATP → ADP + H+ + 1,2-dioctadecanoyl-sn-glycerol 3-phosphate  (cytosol)
   Genes: WP_000002913.1 or A31O_RS23985

152. diacylglycerol kinase (n-C18:1), EC 2.7.1.107
   1,2-Diacyl-sn-glycerol (dioctadec-11-enoyl, n-C18:1) + ATP → ADP + H+ + 1,2-dioctadec-11-enoyl-sn-glycerol 3-phosphate  (cytosol)
   Genes: WP_000002913.1 or A31O_RS23985

153. Ethanolamine-Phosphate Cytidylyltransferase, EC 2.7.7.14
   (2-Aminoethyl)phosphonate + CTP + H+ → CMP-2-aminoethylphosphonate + Diphosphate  (cytosol)
   Genes: A31O_RS18520

154. Glycerophosphodiester Phosphodiesterase (Glycerophosphocholine), EC 3.1.4.2, 3.1.4.46
   sn-Glycero-3-phosphocholine + H2O → Choline + Glycerol 3-phosphate + H+  (cytosol)
   Genes: (WP_000073586.1 or A31O_RS03630 or WP_000779113.1) or A31O_RS09605

155. Choline dehydrogenase (NADP)
   Choline + NADP+ ⇌ betaine aldehyde + H+ + NADPH  (cytosol)
   Genes: A31O_RS02715 or A31O_RS22900 or A31O_RS20215 or WP_000645191.1 or A31O_RS15405 or WP_001362455.1 or A31O_RS14225

156. Phosphatidylcholine:Sterol O-Acyltransferase, EC 2.3.1.43
   cholesterol + Phosphatidylcholine → lysophosphatidylcholine + cholesterol ester  (cytosol)
   Genes: A31O_RS17875 or WP_000118805.1

157. Lysolecithin 2,3-acylmutase
   2-Acyl-Sn-Glycero-3-Phosphocholine ⇌ lysophosphatidylcholine  (cytosol)
   Genes: WP_000071137.1 or A31O_RS04860

158. anteisoheptadecanoyl-Diacylglycerol kinase, EC 2.7.1.107
   1,2-Dianteisoheptadecanoyl-sn-glycerol + ATP → ADP + H+ + 1,2-dianteisoheptadecanoyl-sn-glycerol 3-phosphate (14-methyl-hexadecanoyl, anteiso-C17)  (cytosol)
   Genes: WP_000002913.1 or A31O_RS23985

159. anteisopentadecanoyl-Diacylglycerol kinase, EC 2.7.1.107
   1,2-Dianteisopentadecanoyl-sn-glycerol + ATP → ADP + H+ + 1,2-dianteisopentadecanoyl-sn-glycerol 3-phosphate (12-methyl-tetradecanoyl, anteiso-C15)  (cytosol)
   Genes: WP_000002913.1 or A31O_RS23985

160. isoheptadecanoyl-Diacylglycerol kinase, EC 2.7.1.107
   1,2-Diisoheptadecanoyl-sn-glycerol + ATP → ADP + H+ + 1,2-diisoheptadecanoyl-sn-glycerol 3-phosphate (15-methyl-hexadecanoyl, iso-C17)  (cytosol)
   Genes: A31O_RS23985 or WP_000002913.1

161. isohexadecanoyl-Diacylglycerol kinase, EC 2.7.1.107
   1,2-Diisohexadecanoyl-sn-glycerol + ATP → ADP + H+ + 1,2-diisohexadecanoyl-sn-glycerol 3-phosphate (14-methyl-pentadecanoyl, iso-C16)  (cytosol)
   Genes: A31O_RS23985 or WP_000002913.1

162. isopentadecanoyl-Diacylglycerol kinase, EC 2.7.1.107
   1,2-Diisopentadecanoyl-sn-glycerol + ATP → ADP + H+ + 1,2-diisopentadecanoyl-sn-glycerol 3-phosphate (13-methyl-tetradecanoyl, iso-C15)  (cytosol)
   Genes: A31O_RS23985 or WP_000002913.1

163. isotetradecanoyl-Diacylglycerol kinase, EC 2.7.1.107
   1,2-Diisotetradecanoyl-sn-glycerol + ATP → ADP + H+ + 1,2-diisotetradecanoyl-sn-glycerol 3-phosphate (12-methyl-tridecanoyl, iso-C14)  (cytosol)
   Genes: A31O_RS23985 or WP_000002913.1

164. Lysophospholipase L1 (2-acylglycerophosphoethanolamine, n-C12:0), EC 3.1.1.5
   1-Acyl-sn-glycero-3-phosphoethanolamine (n-C12:0) + H2O → laurate + sn-Glycero-3-phosphoethanolamine + H+  (cytosol)
   Genes: A31O_RS01500 or WP_000487648.1

165. Glycerophosphodiester phosphodiesterase (Glycerophosphoethanolamine), EC 3.1.4.46
   sn-Glycero-3-phosphoethanolamine + H2O → Ethanolamine + Glycerol 3-phosphate + H+  (cytosol)
   Genes: (WP_000073586.1 or WP_000779113.1 or A31O_RS03630) or A31O_RS09605

166. Lysophospholipase L1 (2-acylglycerophosphoethanolamine, n-C14:0), EC 3.1.1.5
   1-Acyl-sn-glycero-3-phosphoethanolamine (n-C14:0) + H2O → sn-Glycero-3-phosphoethanolamine + H+ + tetradecanoate (n-C14:0)  (cytosol)
   Genes: WP_000487648.1 or A31O_RS01500

167. Lysophospholipase L1 (2-acylglycerophosphoethanolamine, n-C14:1), EC 3.1.1.5
   1-Acyl-sn-glycero-3-phosphoethanolamine (n-C14:1) + H2O → sn-Glycero-3-phosphoethanolamine + H+ + tetradecenoate (n-C14:1)  (cytosol)
   Genes: WP_000487648.1 or A31O_RS01500

168. Lysophospholipase L1 (2-acylglycerophosphoethanolamine, n-C16:0), EC 3.1.1.5
   1-Acyl-sn-glycero-3-phosphoethanolamine (n-C16:0) + H2O → sn-Glycero-3-phosphoethanolamine + H+ + Hexadecanoate (n-C16:0)  (cytosol)
   Genes: A31O_RS01500 or WP_000487648.1

169. Lysophospholipase L1 (2-acylglycerophosphoethanolamine, n-C16:1), EC 3.1.1.5
   1-Acyl-sn-glycero-3-phosphoethanolamine (n-C16:1) + H2O → sn-Glycero-3-phosphoethanolamine + H+ + Hexadecenoate (n-C16:1)  (cytosol)
   Genes: A31O_RS01500 or WP_000487648.1

170. Lysophospholipase L1 (2-acylglycerophosphoethanolamine, n-C18:0), EC 3.1.1.5
   1-Acyl-sn-glycero-3-phosphoethanolamine (n-C18:0) + H2O → sn-Glycero-3-phosphoethanolamine + H+ + octadecanoate (n-C18:0)  (cytosol)
   Genes: A31O_RS01500 or WP_000487648.1

171. Lysophospholipase L1 (2-acylglycerophosphoethanolamine, n-C18:1), EC 3.1.1.5
   1-Acyl-sn-glycero-3-phosphoethanolamine (n-C18:1) + H2O → sn-Glycero-3-phosphoethanolamine + H+ + octadecenoate (n-C18:1)  (cytosol)
   Genes: A31O_RS01500 or WP_000487648.1

172. Lysophospholipase L1 (2-acylglycerophosphoglycerol, n-C12:0), EC 3.1.1.5
   1-Acyl-sn-glycero-3-phosphoglycerol (n-C12:0) + H2O → laurate + Glycerophosphoglycerol + H+  (cytosol)
   Genes: A31O_RS01500 or WP_000487648.1

173. Glycerophosphodiester phosphodiesterase (Glycerophosphoglycerol), EC 3.1.4.46
   Glycerophosphoglycerol + H2O → Glycerol 3-phosphate + Glycerol + H+  (cytosol)
   Genes: (WP_000073586.1 or WP_000779113.1 or A31O_RS03630) or A31O_RS09605

174. Lysophospholipase L1 (2-acylglycerophosphoglycerol, n-C14:0), EC 3.1.1.5
   1-Acyl-sn-glycero-3-phosphoglycerol (n-C14:0) + H2O → Glycerophosphoglycerol + H+ + tetradecanoate (n-C14:0)  (cytosol)
   Genes: WP_000487648.1 or A31O_RS01500

175. Lysophospholipase L1 (2-acylglycerophosphoglycerol, n-C14:1), EC 3.1.1.5
   1-Acyl-sn-glycero-3-phosphoglycerol (n-C14:1) + H2O → Glycerophosphoglycerol + H+ + tetradecenoate (n-C14:1)  (cytosol)
   Genes: A31O_RS01500 or WP_000487648.1

176. Lysophospholipase L1 (2-acylglycerophosphoglycerol, n-C16:0), EC 3.1.1.5
   1-Acyl-sn-glycero-3-phosphoglycerol (n-C16:0) + H2O → Glycerophosphoglycerol + H+ + Hexadecanoate (n-C16:0)  (cytosol)
   Genes: A31O_RS01500 or WP_000487648.1

177. Lysophospholipase L1 (2-acylglycerophosphoglycerol, n-C16:1), EC 3.1.1.5
   1-Acyl-sn-glycero-3-phosphoglycerol (n-C16:1) + H2O → Glycerophosphoglycerol + H+ + Hexadecenoate (n-C16:1)  (cytosol)
   Genes: A31O_RS01500 or WP_000487648.1

178. Lysophospholipase L1 (2-acylglycerophosphoglycerol, n-C18:0), EC 3.1.1.5
   1-Acyl-sn-glycero-3-phosphoglycerol (n-C18:0) + H2O → Glycerophosphoglycerol + H+ + octadecanoate (n-C18:0)  (cytosol)
   Genes: WP_000487648.1 or A31O_RS01500

179. Lysophospholipase L1 (2-acylglycerophosphoglycerol, n-C18:1), EC 3.1.1.5
   1-Acyl-sn-glycero-3-phosphoglycerol (n-C18:1) + H2O → Glycerophosphoglycerol + H+ + octadecenoate (n-C18:1)  (cytosol)
   Genes: WP_000487648.1 or A31O_RS01500

180. Lysophospholipase L2 (2-acylglycerophosphotidate, n-C12:0), EC 3.1.1.5
   2-dodecanoyl-sn-glycerol 3-phosphate + H2O → laurate + Glycerol 3-phosphate + 2 H+  (cytosol)
   Genes: A31O_RS01500 or WP_000487648.1

181. Lysophospholipase L2 (2-acylglycerophosphotidate, n-C14:0), EC 3.1.1.5
   2-tetradecanoyl-sn-glycerol 3-phosphate + H2O → Glycerol 3-phosphate + 2 H+ + tetradecanoate (n-C14:0)  (cytosol)
   Genes: A31O_RS01500 or WP_000487648.1

182. Lysophospholipase L2 (2-acylglycerophosphotidate, n-C14:1), EC 3.1.1.5
   2-tetradec-7-enoyl-sn-glycerol 3-phosphate + H2O → Glycerol 3-phosphate + 2 H+ + tetradecenoate (n-C14:1)  (cytosol)
   Genes: WP_000487648.1 or A31O_RS01500

183. Lysophospholipase L2 (2-acylglycerophosphotidate, n-C16:0), EC 3.1.1.5
   2-hexadecanoyl-sn-glycerol 3-phosphate + H2O → Glycerol 3-phosphate + 2 H+ + Hexadecanoate (n-C16:0)  (cytosol)
   Genes: A31O_RS01500 or WP_000487648.1

184. Lysophospholipase L2 (2-acylglycerophosphotidate, n-C16:1), EC 3.1.1.5
   2-hexadec-9-enoyl-sn-glycerol 3-phosphate + H2O → Glycerol 3-phosphate + 2 H+ + Hexadecenoate (n-C16:1)  (cytosol)
   Genes: WP_000487648.1 or A31O_RS01500

185. Lysophospholipase L2 (2-acylglycerophosphotidate, n-C18:0), EC 3.1.1.5
   2-octadecanoyl-sn-glycerol 3-phosphate + H2O → Glycerol 3-phosphate + 2 H+ + octadecanoate (n-C18:0)  (cytosol)
   Genes: A31O_RS01500 or WP_000487648.1

186. Lysophospholipase L2 (2-acylglycerophosphotidate, n-C18:1), EC 3.1.1.5
   2-octadec-11-enoyl-sn-glycerol 3-phosphate + H2O → Glycerol 3-phosphate + 2 H+ + octadecenoate (n-C18:1)  (cytosol)
   Genes: WP_000487648.1 or A31O_RS01500

187. Lysophospholipase L2 (2-acylglycerophosphoethanolamine, n-C12:0), EC 3.1.1.5
   2-Acyl-sn-glycero-3-phosphoethanolamine (n-C12:0) + H2O → laurate + sn-Glycero-3-phosphoethanolamine + H+  (cytosol)
   Genes: WP_000487648.1 or A31O_RS01500

188. Lysophospholipase L2 (2-acylglycerophosphoethanolamine, n-C14:0), EC 3.1.1.5
   2-Acyl-sn-glycero-3-phosphoethanolamine (n-C14:0) + H2O → sn-Glycero-3-phosphoethanolamine + H+ + tetradecanoate (n-C14:0)  (cytosol)
   Genes: A31O_RS01500 or WP_000487648.1

189. Lysophospholipase L2 (2-acylglycerophosphoethanolamine, n-C14:1), EC 3.1.1.5
   2-Acyl-sn-glycero-3-phosphoethanolamine (n-C14:1) + H2O → sn-Glycero-3-phosphoethanolamine + H+ + tetradecenoate (n-C14:1)  (cytosol)
   Genes: WP_000487648.1 or A31O_RS01500

190. Lysophospholipase L2 (2-acylglycerophosphoethanolamine, n-C16:0), EC 3.1.1.5
   2-Acyl-sn-glycero-3-phosphoethanolamine (n-C16:0) + H2O → sn-Glycero-3-phosphoethanolamine + H+ + Hexadecanoate (n-C16:0)  (cytosol)
   Genes: A31O_RS01500 or WP_000487648.1

191. Lysophospholipase L2 (2-acylglycerophosphoethanolamine, n-C16:1), EC 3.1.1.5
   2-Acyl-sn-glycero-3-phosphoethanolamine (n-C16:1) + H2O → sn-Glycero-3-phosphoethanolamine + H+ + Hexadecenoate (n-C16:1)  (cytosol)
   Genes: WP_000487648.1 or A31O_RS01500

192. Lysophospholipase L2 (2-acylglycerophosphoethanolamine, n-C18:0), EC 3.1.1.5
   2-Acyl-sn-glycero-3-phosphoethanolamine (n-C18:0) + H2O → sn-Glycero-3-phosphoethanolamine + H+ + octadecanoate (n-C18:0)  (cytosol)
   Genes: A31O_RS01500 or WP_000487648.1

193. Lysophospholipase L2 (2-acylglycerophosphoethanolamine, n-C18:1), EC 3.1.1.5
   2-Acyl-sn-glycero-3-phosphoethanolamine (n-C18:1) + H2O → sn-Glycero-3-phosphoethanolamine + H+ + octadecenoate (n-C18:1)  (cytosol)
   Genes: WP_000487648.1 or A31O_RS01500

194. Lysophospholipase L2 (2-acylglycerophosphoglycerol, n-C12:0), EC 3.1.1.5
   2-Acyl-sn-glycero-3-phosphoglycerol (n-C12:0) + H2O → laurate + Glycerophosphoglycerol + H+  (cytosol)
   Genes: WP_000487648.1 or A31O_RS01500

195. Lysophospholipase L2 (2-acylglycerophosphoglycerol, n-C14:0), EC 3.1.1.5
   2-Acyl-sn-glycero-3-phosphoglycerol (n-C14:0) + H2O → Glycerophosphoglycerol + H+ + tetradecanoate (n-C14:0)  (cytosol)
   Genes: A31O_RS01500 or WP_000487648.1

196. Lysophospholipase L2 (2-acylglycerophosphoglycerol, n-C14:1), EC 3.1.1.5
   2-Acyl-sn-glycero-3-phosphoglycerol (n-C14:1) + H2O → Glycerophosphoglycerol + H+ + tetradecenoate (n-C14:1)  (cytosol)
   Genes: A31O_RS01500 or WP_000487648.1

197. Lysophospholipase L2 (2-acylglycerophosphoglycerol, n-C16:0), EC 3.1.1.5
   2-Acyl-sn-glycero-3-phosphoglycerol (n-C16:0) + H2O → Glycerophosphoglycerol + H+ + Hexadecanoate (n-C16:0)  (cytosol)
   Genes: WP_000487648.1 or A31O_RS01500

198. Lysophospholipase L2 (2-acylglycerophosphoglycerol, n-C16:1), EC 3.1.1.5
   2-Acyl-sn-glycero-3-phosphoglycerol (n-C16:1) + H2O → Glycerophosphoglycerol + H+ + Hexadecenoate (n-C16:1)  (cytosol)
   Genes: A31O_RS01500 or WP_000487648.1

199. Lysophospholipase L2 (2-acylglycerophosphoglycerol, n-C18:0), EC 3.1.1.5
   2-Acyl-sn-glycero-3-phosphoglycerol (n-C18:0) + H2O → Glycerophosphoglycerol + H+ + octadecanoate (n-C18:0)  (cytosol)
   Genes: WP_000487648.1 or A31O_RS01500

200. Lysophospholipase L2 (2-acylglycerophosphoglycerol, n-C18:1), EC 3.1.1.5
   2-Acyl-sn-glycero-3-phosphoglycerol (n-C18:1) + H2O → Glycerophosphoglycerol + H+ + octadecenoate (n-C18:1)  (cytosol)
   Genes: WP_000487648.1 or A31O_RS01500

201. Serine-phosphoethanolamine ethanolaminephosphohydrolase
   H2O + Serine phosphoethanolamine ⇌ O-phosphonatoethanaminium(1-) + H+ + L-serine  (cytosol)
   Genes: A31O_RS05550

202. Phosphoethanolamine Cytidyltransferase, EC 2.7.7.14
   CTP + O-phosphonatoethanaminium(1-) + H+ → CDP-ethanolamine(1-) + Diphosphate  (cytosol)
   Genes: A31O_RS18520

203. Alkyl Acylglycerol Phosphoethanolamine Transferase
   1-alkyl 2-acylglycerol + CDP-ethanolamine(1-) + H+ → 1-alkyl 2-acylglycerol 3-phosphoethanolamine + CMP + H2O  (cytosol)
   Genes: A31O_RS21595 or WP_000964122.1

204. S-Adenosyl-L-Methionine:Ethanolamine-Phosphate N-Methyltransferase, EC 2.1.1.103
   S-Adenosyl-L-methionine + O-phosphonatoethanaminium(1-) ⇌ N-methylethanolaminium phosphate(1-) + S-Adenosyl-L-homocysteine + H+  (cytosol)
   Genes: WP_000139073.1

205. CTP:N-methylethanolamine-phosphate cytidylyltransferase
   N-methylethanolaminium phosphate(1-) + CTP + H+ ⇌ CDP-N-methylethanolamine + Diphosphate  (cytosol)
   Genes: A31O_RS07250 or WP_000246141.1

Subsystem: Glycerophospholipid metabolism